One subsystem of KBase model GCF_000007005.1, a genome-scale metabolic model of Saccharolobus solfataricus P2: 8 reactions and 18 genes.
The model file names no subsystems; reactions are grouped by the subsystem or pathway that their identifiers have in BiGG, VMH, KEGG or MetaCyc, so a group may be only a fragment of its pathway.

1. hydrogenase (ubiquinone-8: 2 protons), EC 1.18.99.1
   2 H+ [cytosol] + H2 [cytosol] + Ubiquinone-8 [cytosol] → 2 H+ [extracellular space] + Ubiquinol-8 [cytosol]
   Genes: SSO_RS05050 and SSO_RS05075 and SSO_RS05055 and SSO_RS05060

2. succinate dehyrdogenase
   FADH2 + Ubiquinone-8 → FAD + H+ + Ubiquinol-8  (cytosol)
   Genes: (SSO_RS11470 and SSO_RS11475) or SSO_RS11485

3. quinone reductase, EC 1.6.5.2, 1.6.5.3
   NADH + H+ + 2-Demethylmenaquinone 8 → NAD + 2-Demethylmenaquinol 8  (cytosol)
   Genes: SSO_RS05565 and SSO_RS14370 and SSO_RS05015

4. formate dehydrogenase (quinone-8: 2 protons), EC 1.2.2.1
   Formate [cytosol] + 3 H+ [cytosol] + Ubiquinone-8 [cytosol] → CO2 [cytosol] + 2 H+ [extracellular space] + Ubiquinol-8 [cytosol]
   Genes: fdhF

5. Nitrate reductase (Ubiquinol-8), EC 1.7.99.4
   2 H+ [cytosol] + Nitrate [cytosol] + Ubiquinol-8 [cytosol] → H2O [cytosol] + 2 H+ [extracellular space] + Nitrite [cytosol] + Ubiquinone-8 [cytosol]
   Genes: cbsA

6. Nitrate reductase (Menaquinol-8)
   2 H+ [cytosol] + Nitrate [cytosol] + Menaquinol 8 [cytosol] ⇌ H2O [cytosol] + 2 H+ [extracellular space] + Nitrite [cytosol] + Menaquinone 8 [cytosol]
   Genes: cbsA

7. NADH dehydrogenase (menaquinone-8 & 0 protons), EC 1.6.5.3
   NADH + H+ + Menaquinone 8 → NAD + Menaquinol 8  (cytosol)
   Genes: SSO_RS05565 and SSO_RS14370 and SSO_RS05015

8. cytochrome oxidase bd (menaquinol-8: 2 protons)
   0.5 O2 [cytosol] + 2 H+ [cytosol] + Menaquinol 8 [cytosol] → H2O [cytosol] + 2 H+ [extracellular space] + Menaquinone 8 [cytosol]
   Genes: (soxC and SSO_RS14420 and soxC) or (soxL2 and SSO_RS14425 and SSO_RS12900) or SSO_RS11480

Genes: SSO_RS05050, SSO_RS05075, SSO_RS05055, SSO_RS05060, SSO_RS11470, SSO_RS11475, SSO_RS11485, SSO_RS05565, SSO_RS14370, SSO_RS05015, fdhF, cbsA, soxC, SSO_RS14420, soxL2, SSO_RS14425, SSO_RS12900, SSO_RS11480

Subsystem: Oxidative Phosphorylation